BC07_57 (blhansen/GEM_method_review): Fatty Acid Metabolism
Organism: an organism or community that the file does not name
5 reactions and 3 genes.
The model file names no subsystems; reactions are grouped by the subsystem or pathway that their identifiers have in BiGG, VMH, KEGG or MetaCyc, so a group may be only a fragment of its pathway.

reaction | equation | compartment | EC | gene rule | PMID
acyl-CoA oxidase (hexadecanoyl-CoA), peroxisomal | dioxygen + palmitoyl-CoA(4-) → hydrogen peroxide + (E)-hexadec-2-enoyl-CoA(4-) | peroxisome | - | HGNC:119 | -
carnitine O-aceyltransferase, mitochondrial | O-acetyl-L-carnitine + coenzyme A(4-) ⇌ acetyl-CoA(4-) + (R)-carnitine | mitochondrion | 2.3.1.7 | HGNC:2342 | -
carnitine O-acetyltransferase, reverse direction, peroxisomal | acetyl-CoA(4-) + (R)-carnitine ⇌ O-acetyl-L-carnitine + coenzyme A(4-) | peroxisome | 2.3.1.7 | HGNC:2342 | -
lipase, extracellular | diglyceride + H2O → fatty acid anion + H+ + monoglyceride | extracellular space | - | HGNC:6619 | -
lipase, extracellular | H2O + monoglyceride → fatty acid anion + glycerol + H+ | extracellular space | - | HGNC:6619 | -

Genes: HGNC:119, HGNC:2342, HGNC:6619